# Phosphatidylethanolamine Biosynthesis PE(20:0/20:4(5Z,8Z,11Z,14Z)) (SMP0087767, PW088786)

Organism: Rattus norvegicus
Category: Metabolite Pathway / Metabolic
Propagated by homology from PW016292

## Description
Phosphatidylethanolamines (PE) are a class of phospholipids that incorporate a phosphoric acid headgroup into a diacylglycerol backbone. They are the second most abundant phospholipid in eukaryotic cell membranes, and contrary to phosphatidylcholine, it is concentrated with phosphatidylserine in the cell membrane's inner leaflet. In the visualization, all enzymes that are dark green in colour are membrane-localized. The first pathway synthesizes phosphatidylethanolamine from ethanolamine via the Kennedy pathway. First, the cytosol-localized enzyme choline/ethanolamine kinase catalyzes the conversion of choline into phosphocholine. Second, choline-phosphate cytidylyltransferase, localized to the endoplasmic reticulum membrane, catalyzes the conversion of phosphocholine to CDP-choline. Last, choline/ethanolaminephosphotransferase catalyzes phosphatidylcholine biosynthesis from CDP-choline. It requires either magnesium or manganese ions as cofactors. Phosphatidylethanolamine is also synthesized from phosphatidylserine at the mitochondrial inner membrane by phosphatidylserine decarboxylase. Phosphatidylserine, itself, is synthesized using a base-exchange reaction with phosphatidylcholine. This reaction is catalyzed by phosphatidylserine synthase which is located in the endoplasmic reticulum membrane.

## Steps
1. L-Serine + PC(20:0/20:4(5Z,8Z,11Z,14Z)) => PS(20:0/20:4(5Z,8Z,11Z,14Z)) + Choline; catalysed by Phosphatidylserine synthase 1 (Ptdss1); EC 2.7.8.-
2. Transport: PS(20:0/20:4(5Z,8Z,11Z,14Z)) [Endoplasmic Reticulum Membrane] => PS(20:0/20:4(5Z,8Z,11Z,14Z)) [Mitochondrial Inner Membrane]
3. PS(20:0/20:4(5Z,8Z,11Z,14Z)) => Carbon dioxide + PE(20:0/20:4(5Z,8Z,11Z,14Z)); catalysed by Phosphatidylserine decarboxylase proenzyme, mitochondrial (Pisd)
4. Transport: PE(20:0/20:4(5Z,8Z,11Z,14Z)) [Endoplasmic Reticulum Membrane] => PE(20:0/20:4(5Z,8Z,11Z,14Z)) [Mitochondrial Inner Membrane]
5. Ethanolamine + Adenosine triphosphate => Adenosine diphosphate + Hydrogen Ion + O-Phosphoethanolamine; catalysed by Choline/ethanolamine kinase (Chka); EC 2.7.1.82
6. Cytidine triphosphate + O-Phosphoethanolamine => CDP-Ethanolamine + Pyrophosphate; catalysed by Ethanolamine-phosphate cytidylyltransferase (Pcyt2); EC 2.7.7.14
7. CDP-Ethanolamine + DG(20:0/20:4(5Z,8Z,11Z,14Z)/0:0) => Cytidine monophosphate + PE(20:0/20:4(5Z,8Z,11Z,14Z)); catalysed by Cholinephosphotransferase 1 (Chpt1)

## Linked pathways
Phosphatidylcholine Biosynthesis via PC(20:0/20:4(5Z,8Z,11Z,14Z))

## Proteins
Phosphatidylserine decarboxylase proenzyme, mitochondrial (Pisd, D3ZAW2); Phosphatidylserine synthase 1 (Ptdss1, Q5PQL5); Ethanolamine-phosphate cytidylyltransferase (Pcyt2, O88637); Choline kinase alpha (Chka, Q01134); Cholinephosphotransferase 1 (Chpt1, Q66H21)

## Metabolites
Adenosine diphosphate; Adenosine triphosphate; CDP-Ethanolamine; Carbon dioxide; Choline; Cytidine monophosphate; Cytidine triphosphate; DG(20:0/20:4(5Z,8Z,11Z,14Z)/0:0); Ethanolamine; Hydrogen Ion; L-Serine; O-Phosphoethanolamine; PC(20:0/20:4(5Z,8Z,11Z,14Z)); PE(20:0/20:4(5Z,8Z,11Z,14Z)); PS(20:0/20:4(5Z,8Z,11Z,14Z)); Pyrophosphate

## References
PMID 15057822, PMID 15632090, PMID 22673903, PMID 15489334, PMID 6862014, PMID 2618245